AGORA2 Escherichia coli O104 H4 str Ec11 9990: Cell wall biosynthesis
Organism: Escherichia coli O104 H4 str Ec11 9990
39 reactions and 36 genes.

1. R07384
   CMP + 2 proton + Plasmenylethanolamine <=> 1-Alkenyl-2-acylglycerol + CDP-ethanolamine(1-)  (cytosol)
   Genes: AK816_RS20220 or WP_000964131.1

2. Ethanolamine ammonia-lyase, EC 4.3.1.7
   Ethanolamine => Acetaldehyde + Ammonium  (cytosol)
   Genes: AK816_RS08510 or (AK816_RS08505 or WP_000372364.1) or (AK816_RS00580 or WP_000423729.1)

3. Ethanolamine phosphorylase, EC 4.99.1.-
   Ethanolamine + hydrogenphosphate => (2-Aminoethyl)phosphonate + Hydrogen peroxide  (cytosol)
   Genes: AK816_RS13650

4. glucosamine-1-phosphate N-acetyltransferase, EC 2.3.1.157
   Acetyl-CoA + D-Glucosamine 1-phosphate => N-Acetyl-D-glucosamine 1-phosphate + Coenzyme A + proton  (cytosol)
   Genes: 1240760.3.3177_5_4.peg

5. glutamine synthetase (uaaAgld), EC 6.3.1.2
   ATP + Ammonium + Undecaprenyl-diphospho-N-acetylmuramoyl-(N-acetylglucosamine)-L-alanyl-D-glutamyl-L-lysyl-D-alanyl-D-alanine => ADP + proton + hydrogenphosphate + Undecaprenyl-diphospho-N-acetylmuramoyl-(N-acetylglucosamine)-L-alanyl-D-glutaminyl-L-lysyl-D-alanyl-D-alanine  (cytosol)
   Genes: AK816_RS16650

6. 3-hydroxybutyryl-CoA dehydrogenase, EC 1.1.1.157
   3-hydroxyadipyl-CoA + Nicotinamide adenine dinucleotide => 2 proton + Nicotinamide adenine dinucleotide - reduced + 3-Oxoadipyl-CoA  (cytosol)

7. Hexadecanoyl(palmitoyl)-glycerol-3-phosphate O-acyltransferase
   Glycerol 3-phosphate + fa6coa,Iso-C16:0 CoA Isohexadecanoyl-CoA <=> 1-hexadecanoyl-sn-glycerol 3-phosphate + Coenzyme A  (cytosol)
   Genes: (AK816_RS17605 or WP_001272796.1) or (AK816_RS12150 and AK816_RS00370)

8. phosphoglucosamine mutase, EC 5.4.2.10
   D-Glucosamine 1-phosphate <=> D-Glucosamine 6-phosphate  (cytosol)
   Genes: 1240760.3.2545_3.peg

9. Stearoyl-glycerol-3-phosphate O-acyltransferase
   Glycerol 3-phosphate + Stearoyl-CoA (n-C18:0CoA) => 1-octadecanoyl-sn-glycerol 3-phosphate + Coenzyme A  (cytosol)
   Genes: (AK816_RS17605 or WP_001272796.1) or (AK816_RS12150 and AK816_RS00370)

10. Tetradecanoyl-CoA(myristoyl)-glycerol-3-phosphate O-acyltransferase
   Glycerol 3-phosphate + Tetradecanoyl-CoA (n-C14:0CoA) <=> 1-tetradecanoyl-sn-glycerol 3-phosphate + Coenzyme A  (cytosol)
   Genes: (AK816_RS17605 or WP_001272796.1) or (AK816_RS00370 and AK816_RS12150)

11. dTDP-4-amino-4,6-dideoxy-D-glucose transaminase, EC 2.6.1.59
   dTDP-4-dehydro-6-deoxy-alpha-D-glucose(2-) + L-glutamate => 2-Oxoglutarate + dTDP-4-amino-4,6-dideoxy-D-galactose  (cytosol)
   Genes: AK816_RS16215

12. dTDP-4-amino-4,6-dideoxy-D-glucose acetyltransferase, EC 2.3.1.210
   Acetyl-CoA + dTDP-4-amino-4,6-dideoxy-D-galactose => Coenzyme A + dTDP-4-acetamido-4,6-dideoxy-D-galactose + proton  (cytosol)
   Genes: AK816_RS16210

13. DTDP-4-Dehydrorhamnose 3, 5-Epimerase, EC 5.1.3.13
   dTDP-4-dehydro-6-deoxy-alpha-D-glucose(2-) => dTDP-4-dehydro-6-deoxy-L-mannose(2-)  (cytosol)

14. myristoyl-lipoteichoic acid synthesis (n=24), linked, N-acetylglucosamine substituted, EC 2.7.8.-
   Myristoyllipoteichoic acid (n=24), linked, unsubstituted + 24 UDP-N-acetyl-alpha-D-glucosamine(2-) <=> 24 proton + Myristoyllipoteichoic acid (n=24), linked, N-acetyl-D-glucosamine + 24 UDP  (cytosol)
   Genes: AK816_RS16180

15. palmitoyl-lipoteichoic acid synthesis (n=24), linked, N-acetylglucosamine substituted, EC 2.7.8.-
   Palmitoyllipoteichoic acid (n=24), linked, unsubstituted + 24 UDP-N-acetyl-alpha-D-glucosamine(2-) <=> 24 proton + Palmitoyllipoteichoic acid (n=24), linked, N-acetyl-D-glucosamine + 24 UDP  (cytosol)
   Genes: AK816_RS16180

16. stearoyl-lipoteichoic acid synthesis (n=24), linked, N-acetylglucosamine substituted, EC 2.7.8.-
   Stearoyllipoteichoic acid (n=24), linked, unsubstituted + 24 UDP-N-acetyl-alpha-D-glucosamine(2-) <=> 24 proton + Stearoyllipoteichoic acid (n=24), linked, N-acetyl-D-glucosamine + 24 UDP  (cytosol)
   Genes: AK816_RS16180

17. anteisopentadecanoyl-lipoteichoic acid synthesis (n=24), linked, N-acetylglucosamine substituted, EC 2.7.8.-
   Anteisopentadecanoyllipoteichoic acid (n=24), linked, unsubstituted + 24 UDP-N-acetyl-alpha-D-glucosamine(2-) <=> Anteisopentadecanoyllipoteichoic acid (n=24), linked, N-acetyl-D-glucosamine + 24 proton + 24 UDP  (cytosol)
   Genes: AK816_RS16180

18. anteisoheptadecanoyl-lipoteichoic acid synthesis (n=24), linked, N-acetylglucosamine substituted, EC 2.7.8.-
   Anteisoheptadecanoyllipoteichoic acid (n=24), linked, unsubstituted + 24 UDP-N-acetyl-alpha-D-glucosamine(2-) <=> Anteisoheptadecanoyllipoteichoic acid (n=24), linked, N-acetyl-D-glucosamine + 24 proton + 24 UDP  (cytosol)
   Genes: AK816_RS16180

19. isotetradecanoyl-lipoteichoic acid synthesis (n=24), linked, N-acetylglucosamine substituted, EC 2.7.8.-
   Isotetradecanoyllipoteichoic acid (n=24), linked, unsubstituted + 24 UDP-N-acetyl-alpha-D-glucosamine(2-) <=> 24 proton + Isotetradecanoyllipoteichoic acid (n=24), linked, N-acetyl-D-glucosamine + 24 UDP  (cytosol)
   Genes: AK816_RS16180

20. isopentadecanoyl-lipoteichoic acid synthesis (n=24), linked, N-acetylglucosamine substituted, EC 2.7.8.-
   Isopentadecanoyllipoteichoic acid (n=24), linked, unsubstituted + 24 UDP-N-acetyl-alpha-D-glucosamine(2-) <=> 24 proton + Isopentadecanoyllipoteichoic acid (n=24), linked, N-acetyl-D-glucosamine + 24 UDP  (cytosol)
   Genes: AK816_RS16180

21. isohexadecanoyl-lipoteichoic acid synthesis (n=24), linked, N-acetylglucosamine substituted, EC 2.7.8.-
   Isohexadecanoyllipoteichoic acid (n=24), linked, unsubstituted + 24 UDP-N-acetyl-alpha-D-glucosamine(2-) <=> 24 proton + Isohexadecanoyllipoteichoic acid (n=24), linked, N-acetyl-D-glucosamine + 24 UDP  (cytosol)
   Genes: AK816_RS16180

22. isoheptadecanoyl-lipoteichoic acid synthesis (n=24), linked, N-acetylglucosamine substituted, EC 2.7.8.-
   Isoheptadecanoyllipoteichoic acid (n=24), linked, unsubstituted + 24 UDP-N-acetyl-alpha-D-glucosamine(2-) <=> 24 proton + Isoheptadecanoyllipoteichoic acid (n=24), linked, N-acetyl-D-glucosamine + 24 UDP  (cytosol)
   Genes: AK816_RS16180

23. UDP-N-acetylenolpyruvoylglucosamine reductase, EC 1.1.1.158
   proton + Nicotinamide adenine dinucleotide phosphate - reduced + UDP-N-acetyl-3-O-(1-carboxyvinyl)-D-glucosamine => Nicotinamide adenine dinucleotide phosphate + UDP-N-acetylmuramate  (cytosol)
   Genes: AK816_RS17230 or WP_001016695.1

24. UDP-N-acetylmuramoyl-L-alanine synthetase, EC 6.3.2.8
   L-alanine + ATP + UDP-N-acetylmuramate => ADP + proton + hydrogenphosphate + UDP-N-acetylmuramoyl-L-alanine  (cytosol)
   Genes: AK816_RS20240 or (WP_000919231.1 or WP_000044868.1)

25. UDP-N-acetylmuramoyl-L-alanyl-D-glutamate synthetase, EC 6.3.2.9
   ATP + D-Glutamate + UDP-N-acetylmuramoyl-L-alanine => ADP + proton + hydrogenphosphate + UDP-N-acetylmuramoyl-L-alanyl-D-glutamate  (cytosol)
   Genes: AK816_RS20225

26. UDP-N-acetylmuramoyl-L-alanyl-D-glutamate:L-lysine ligase
   ATP + L-lysine + UDP-N-acetylmuramoyl-L-alanyl-D-glutamate <=> ADP + proton + hydrogenphosphate + UDP-N-acetylmuramoyl-L-alanyl-alpha-D-glutamyl-L-lysine  (cytosol)
   Genes: AK816_RS10885 or WP_000192748.1

27. UDP-N-acetylmuramoyl-L-alanyl-D-glutamyl-meso-2,6-diaminopimelate synthetase, EC 6.3.2.13
   meso-2,6-Diaminoheptanedioate + ATP + UDP-N-acetylmuramoyl-L-alanyl-D-glutamate => ADP + proton + hydrogenphosphate + UDP-N-acetylmuramoyl-L-alanyl-D-gamma-glutamyl-meso-2,6-diaminopimelate  (cytosol)
   Genes: AK816_RS20210

28. UDP-N-acetylmuramoyl-L-alanyl-D-glutamyl-meso-2,6-diaminopimeloyl-D-alanyl-D-alanine synthetase, EC 6.3.2.15
   D-Alanyl-D-alanine + ATP + UDP-N-acetylmuramoyl-L-alanyl-D-gamma-glutamyl-meso-2,6-diaminopimelate => ADP + proton + hydrogenphosphate + UDP-N-acetylmuramoyl-L-alanyl-D-glutamyl-meso-2,6-diaminopimeloyl-D-alanyl-D-alanine  (cytosol)

29. phospho-N-acetylmuramoyl-pentapeptide-transferase (meso-2,6-diaminopimelate), EC 2.7.8.13
   Undecaprenyl phosphate + UDP-N-acetylmuramoyl-L-alanyl-D-glutamyl-meso-2,6-diaminopimeloyl-D-alanyl-D-alanine => Undecaprenyl-diphospho-N-acetylmuramoyl-L-alanyl-D-glutamyl-meso-2,6-diaminopimeloyl-D-alanyl-D-alanine + UMP  (cytosol)
   Genes: WP_000964131.1 or AK816_RS20220

30. UDP-N-acetylglucosamine-N-acetylmuramyl-(pentapeptide)pyrophosphoryl-undecaprenol N-acetylglucosamine transferase, EC 2.4.1.227
   UDP-N-acetyl-alpha-D-glucosamine(2-) + Undecaprenyl-diphospho-N-acetylmuramoyl-L-alanyl-D-glutamyl-meso-2,6-diaminopimeloyl-D-alanyl-D-alanine => proton + Undecaprenyl-diphospho-N-acetylmuramoyl-(N-acetylglucosamine)-L-ala-D-glu-meso-2,6-diaminopimeloyl-D-ala-D-ala + UDP  (cytosol)
   Genes: WP_000016559.1 or AK816_RS20235

31. glutamine synthetase (uaagmda), EC 6.3.1.2
   ATP + Ammonium + Undecaprenyl-diphospho-N-acetylmuramoyl-(N-acetylglucosamine)-L-ala-D-glu-meso-2,6-diaminopimeloyl-D-ala-D-ala => ADP + proton + hydrogenphosphate + Undecaprenyl-diphospho-N-acetylmuramoyl-(N-acetylglucosamine)-L-alanyl-D-glutaminyl-meso-2,6-diaminopimeloyl-D-alanyl-D-alanine  (cytosol)
   Genes: AK816_RS16650

32. Peptidoglycan subunit synthesis
   Peptidoglycan polymer (n-1 subunits) + proton + Undecaprenyl-diphospho-N-acetylmuramoyl-(N-acetylglucosamine)-L-ala-D-glu-meso-2,6-diaminopimeloyl-D-ala-D-ala => Peptidoglycan polymer (n subunits) + Carbon dioxide + Undecaprenyl diphosphate  (cytosol)
   Genes: AK816_RS20535 or AK816_RS13785

33. undecaprenyl-diphosphatase, EC 3.6.1.27
   Water + Undecaprenyl diphosphate => proton + hydrogenphosphate + Undecaprenyl phosphate  (cytosol)
   Genes: WP_000892317.1 or AK816_RS12140 or WP_001305111.1

34. UDP-N-acetylglucosamine:undecaprenylphosphate N-acetylglucosamine -1-phosphate transferase, EC 2.7.8.33
   UDP-N-acetyl-alpha-D-glucosamine(2-) + Undecaprenyl phosphate => UMP + Undecaprenyl diphospho N-acetyl-glucosamine  (cytosol)
   Genes: AK816_RS16180

35. phospho-N-acetylmuramoyl-pentapeptide-transferase (gamma-glutamate), EC 2.7.8.13
   UDP-N-acetylmuramoyl-L-alanyl-gamma-D-glutamyl-L-lysyl-D-alanyl-D-alanine + Undecaprenyl phosphate => Undecaprenyl-diphospho-N-acetylmuramoyl-L-alanyl-gamma-D-glutamyl-L-lysyl-D-alanyl-D-alanine + UMP  (cytosol)
   Genes: WP_000964131.1 or AK816_RS20220

36. UDP-N-acetylglucosamine-N-acetylmuramyl-(pentapeptide)pyrophosphoryl-undecaprenol N-acetylglucosamine transferase, EC 2.4.1.227
   Undecaprenyl-diphospho-N-acetylmuramoyl-L-alanyl-gamma-D-glutamyl-L-lysyl-D-alanyl-D-alanine + UDP-N-acetyl-alpha-D-glucosamine(2-) => proton + Undecaprenyl-diphospho-N-acetylmuramoyl-(N-acetylglucosamine)-L-alanyl-gamma-D-glutamyl-L-lysyl-D-alanyl-D-alanine + UDP  (cytosol)
   Genes: WP_000016559.1 or AK816_RS20235

37. glutamine synthetase (uaaGgla), EC 6.3.1.2
   ATP + Ammonium + Undecaprenyl-diphospho-N-acetylmuramoyl-(N-acetylglucosamine)-L-alanyl-gamma-D-glutamyl-L-lysyl-D-alanyl-D-alanine => ADP + proton + hydrogenphosphate + Undecaprenyl-diphospho-N-acetylmuramoyl-(N-acetylglucosamine)-L-alanyl-D-isoglutaminyl-L-lysyl-D-alanyl-D-alanine  (cytosol)
   Genes: AK816_RS16650

38. Undecaprenyl diphosphate synthase, EC 2.5.1.31
   Farnesyl diphosphate + 8 Isopentenyl diphosphate => 8 Diphosphate + Undecaprenyl diphosphate  (cytosol)
   Genes: AK816_RS20650

39. URFGTT, EC 2.1.1.-
   2-Octaprenyl-6-methoxy-1,4-benzoquinone + S-Adenosyl-L-methionine => 2-Octaprenyl-3-methyl-6-methoxy-1,4-benzoquinone + S-Adenosyl-L-homocysteine + proton  (cytosol)
   Genes: 1240760.3.3275_13.peg

Genes: AK816_RS16180, AK816_RS10885, WP_000192748.1, AK816_RS20220, WP_000964131.1, AK816_RS08510, AK816_RS08505, WP_000372364.1, AK816_RS00580, WP_000423729.1, AK816_RS13650, 1240760.3.3177_5_4.peg, AK816_RS16650, AK816_RS17605, WP_001272796.1, AK816_RS12150, AK816_RS00370, AK816_RS20535, AK816_RS13785, 1240760.3.2545_3.peg, AK816_RS16210, AK816_RS16215, AK816_RS20210, WP_000016559.1, AK816_RS20235, AK816_RS20225, AK816_RS20240, WP_000919231.1, WP_000044868.1, AK816_RS17230, WP_001016695.1, WP_000892317.1, AK816_RS12140, WP_001305111.1, AK816_RS20650, 1240760.3.3275_13.peg